One subsystem of ARA (lmarmiesse/TIMViz), a genome-scale metabolic model of Arabidopsis thaliana: 3 reactions and 83 genes.

reaction | equation | compartment | EC | gene rule | PMID
NADH-DEHYDROG-A-RXN | Ubiquinones [inner membrane (sensu Gram-negative Bacteria)] + 5 H+ [cytosol] + NADH [cytosol] <=> 4 H+ [periplasmic space (sensu Gram-negative Bacteria)] + NAD+ [cytosol] + Ubiquinols [inner membrane (sensu Gram-negative Bacteria)] | several | 1.6.5.3 | CI51 [AT5G08530] or AT2G02050 or FRO1 [AT5G67590] or AT1G49140 or EMB1467 [AT5G37510] or ATMG00070 or ATMG00516 or ATMG01120 or AT4G02580 or AT5G11770 or AT1G79010 or AT3G03100 or nad7 [ATMG00510] or ATMG00060 or ATMG00665 or ATMG00513 or AT5G52840 or AT3G08610 or GAMMA CAL2 [AT3G48680] or AT3G12260 or AT4G16450 or GAMMA CA3 [AT5G66510] or GAMMA CA2 [AT1G47260] or AT3G57785 or GAMMA CAL1 [AT5G63510] or AT2G31490 or AT2G47690 or AT2G42310 or AT2G33220 or AT2G27730 or AT4G20150 or nad4 [ATMG00580] or NDB4 [AT2G20800] or nad4L [ATMG00650] or GAMMA CA1 [AT1G19580] or ATMG00990 or ndhG [ATCG01080] or NDB1 [AT4G28220] or ndhH [ATCG01110] or ndhC [ATCG00440] or ndhI [ATCG01090] or NDB3 [AT4G21490] or ndhF [ATCG01010] or NDA1 [AT1G07180] or ndhE [ATCG01070] or nad6 [ATMG00270] or EMB1467 [AT5G37510] or CI51 [AT5G08530] or AT2G20360 or AT4G02580 or AT1G79010 or AT5G11770 or FRO1 [AT5G67590] or AT2G33220 or AT3G03100 or AT3G12260 or AT2G02050 or AT4G16450 or AT2G47690 or AT3G08610 or AT5G52840 or ATMG00070 or AT1G49140 or nad7 [ATMG00510] or ATMG00060 or ATMG00665 or ATMG00513 or ATMG00516 or ATMG01120 or GAMMA CA3 [AT5G66510] or GAMMA CA2 [AT1G47260] or GAMMA CAL2 [AT3G48680] or GAMMA CAL1 [AT5G63510] or AT3G57785 or AT2G42310 or AT2G27730 or AT2G31490 or AT4G20150 or ndhJ [ATCG00420] or ATMG01320 or ATMG00285 or ndhA [ATCG01100] or ndhK [ATCG00430] or NDA2 [AT2G29990] or AT1G16700 or AT2G07785 or ATCG01250 or ATCG00890 or ATMG01275 or AT2G07689 or AT2G07751 or NDB2 [AT4G05020] or GQT-2683 or GQT-2317 or GQT-2082 or GQT-1941 or GQT-1548 or GQT-1430 or GQT-1425 or GQT-1424 or GQT-1140 or GQT-781 or GQT-754 or GQT-711 or GQT-591 or GQT-305 or GQT-270 or GQT-51 or GQT-20 or CI51 [AT5G08530] or AT2G02050 or FRO1 [AT5G67590] or AT1G49140 or EMB1467 [AT5G37510] or ATMG00070 or ATMG00516 or ATMG01120 or AT4G02580 or AT5G11770 or AT1G79010 or AT3G03100 or nad7 [ATMG00510] or ATMG00060 or ATMG00665 or ATMG00513 or AT5G52840 or AT3G08610 or GAMMA CAL2 [AT3G48680] or AT3G12260 or AT4G16450 or GAMMA CA3 [AT5G66510] or GAMMA CA2 [AT1G47260] or AT3G57785 or GAMMA CAL1 [AT5G63510] or AT2G31490 or AT2G47690 or AT2G42310 or AT2G33220 or AT2G27730 or AT4G20150 or nad4 [ATMG00580] or NDB4 [AT2G20800] or nad4L [ATMG00650] or GAMMA CA1 [AT1G19580] or ATMG00990 or ndhG [ATCG01080] or NDB1 [AT4G28220] or ndhH [ATCG01110] or ndhC [ATCG00440] or ndhI [ATCG01090] or NDB3 [AT4G21490] or ndhF [ATCG01010] or NDA1 [AT1G07180] or ndhE [ATCG01070] or nad6 [ATMG00270] or EMB1467 [AT5G37510] or CI51 [AT5G08530] or AT2G20360 or AT4G02580 or AT1G79010 or AT5G11770 or FRO1 [AT5G67590] or AT2G33220 or AT3G03100 or AT3G12260 or AT2G02050 or AT4G16450 or AT2G47690 or AT3G08610 or AT5G52840 or ATMG00070 or AT1G49140 or nad7 [ATMG00510] or ATMG00060 or ATMG00665 or ATMG00513 or ATMG00516 or ATMG01120 or GAMMA CA3 [AT5G66510] or GAMMA CA2 [AT1G47260] or GAMMA CAL2 [AT3G48680] or GAMMA CAL1 [AT5G63510] or AT3G57785 or AT2G42310 or AT2G27730 or AT2G31490 or AT4G20150 or ndhJ [ATCG00420] or ATMG01320 or ATMG00285 or ndhA [ATCG01100] or ndhK [ATCG00430] or NDA2 [AT2G29990] or AT1G16700 or AT2G07785 or ATCG01250 or ATCG00890 or ATMG01275 or AT2G07689 or AT2G07751 or NDB2 [AT4G05020] or GQT-2683 or GQT-2317 or GQT-2082 or GQT-1941 or GQT-1548 or GQT-1430 or GQT-1425 or GQT-1424 or GQT-1140 or GQT-781 or GQT-754 or GQT-711 or GQT-591 or GQT-305 or GQT-270 or GQT-51 or GQT-20 or CI51 [AT5G08530] or AT2G02050 or FRO1 [AT5G67590] or AT1G49140 or EMB1467 [AT5G37510] or ATMG00070 or ATMG00516 or ATMG01120 or AT4G02580 or AT5G11770 or AT1G79010 or AT3G03100 or nad7 [ATMG00510] or ATMG00060 or ATMG00665 or ATMG00513 or AT5G52840 or AT3G08610 or GAMMA CAL2 [AT3G48680] or AT3G12260 or AT4G16450 or GAMMA CA3 [AT5G66510] or GAMMA CA2 [AT1G47260] or AT3G57785 or GAMMA CAL1 [AT5G63510] or AT2G31490 or AT2G47690 or AT2G42310 or AT2G33220 or AT2G27730 or AT4G20150 or nad4 [ATMG00580] or NDB4 [AT2G20800] or nad4L [ATMG00650] or GAMMA CA1 [AT1G19580] or ATMG00990 or ndhG [ATCG01080] or NDB1 [AT4G28220] or ndhH [ATCG01110] or ndhC [ATCG00440] or ndhI [ATCG01090] or NDB3 [AT4G21490] or ndhF [ATCG01010] or NDA1 [AT1G07180] or ndhE [ATCG01070] or nad6 [ATMG00270] or EMB1467 [AT5G37510] or CI51 [AT5G08530] or AT2G20360 or AT4G02580 or AT1G79010 or AT5G11770 or FRO1 [AT5G67590] or AT2G33220 or AT3G03100 or AT3G12260 or AT2G02050 or AT4G16450 or AT2G47690 or AT3G08610 or AT5G52840 or ATMG00070 or AT1G49140 or nad7 [ATMG00510] or ATMG00060 or ATMG00665 or ATMG00513 or ATMG00516 or ATMG01120 or GAMMA CA3 [AT5G66510] or GAMMA CA2 [AT1G47260] or GAMMA CAL2 [AT3G48680] or GAMMA CAL1 [AT5G63510] or AT3G57785 or AT2G42310 or AT2G27730 or AT2G31490 or AT4G20150 or ndhJ [ATCG00420] or ATMG01320 or ATMG00285 or ndhA [ATCG01100] or ndhK [ATCG00430] or NDA2 [AT2G29990] or AT1G16700 or AT2G07785 or ATCG01250 or ATCG00890 or ATMG01275 or AT2G07689 or AT2G07751 or NDB2 [AT4G05020] or GQT-2683 or GQT-2317 or GQT-2082 or GQT-1941 or GQT-1548 or GQT-1430 or GQT-1425 or GQT-1424 or GQT-1140 or GQT-781 or GQT-754 or GQT-711 or GQT-591 or GQT-305 or GQT-270 or GQT-51 or GQT-20 | -
RXN-6884 | Reduced-Ferroproteins + oxygen => H2O + Oxidized-Ferroproteins | cytosol | - | AOX1D [AT1G32350] or AOX2 [AT5G64210] or AOX1C [AT3G27620] or AOX1B [AT3G22360] or AOX1A [AT3G22370] | -
RXN-6883 | UQH2 + Oxidized-Ferroproteins => UQ + Reduced-Ferroproteins | cytosol | - | AOX2 [AT5G64210] or AOX1C [AT3G27620] or AOX1B [AT3G22360] or AOX1D [AT1G32350] or AOX1A [AT3G22370] | -

Genes: CI51, AT2G02050, FRO1, AT1G49140, EMB1467, ATMG00070, ATMG00516, ATMG01120, AT4G02580, AT5G11770, AT1G79010, AT3G03100, nad7, ATMG00060, ATMG00665, ATMG00513, AT5G52840, AT3G08610, GAMMA CAL2, AT3G12260, AT4G16450, GAMMA CA3, GAMMA CA2, AT3G57785, GAMMA CAL1, AT2G31490, AT2G47690, AT2G42310, AT2G33220, AT2G27730, AT4G20150, nad4, NDB4, nad4L, GAMMA CA1, ATMG00990, ndhG, NDB1, ndhH, ndhC, ndhI, NDB3, ndhF, NDA1, ndhE, nad6, AT2G20360, ndhJ, ATMG01320, ATMG00285, ndhA, ndhK, NDA2, AT1G16700, AT2G07785, ATCG01250, ATCG00890, ATMG01275, AT2G07689, AT2G07751, NDB2, GQT-2683, GQT-2317, GQT-2082, GQT-1941, GQT-1548, GQT-1430, GQT-1425, GQT-1424, GQT-1140, GQT-781, GQT-754, GQT-711, GQT-591, GQT-305, GQT-270, GQT-51, GQT-20, AOX1D, AOX2, AOX1C, AOX1B, AOX1A

Subsystem: aerobic respiration (alternative oxidase pathway)